Transport, Golgi membrane in Yarrowia lipolytica CLIB122
Subsystem of blankName (bioengtaltech/eciYali5-GEM), a genome-scale metabolic model of Yarrowia lipolytica CLIB122. It holds 12 reactions.

- H2O [cytoplasm] -> H2O [Golgi membrane]. H2O transport, cytoplasm-Golgi membrane, no gene assigned.
- H2O [Golgi membrane] -> H2O [cytoplasm]. H2O transport, cytoplasm-Golgi membrane (reversible), no gene assigned.
- phosphate [cytoplasm] -> phosphate [Golgi membrane]. phosphate transport, cytoplasm-Golgi membrane, no gene assigned.
- phosphate [Golgi membrane] -> phosphate [cytoplasm]. phosphate transport, cytoplasm-Golgi membrane (reversible), no gene assigned.
- CO2 [cytoplasm] -> CO2 [Golgi membrane]. carbon dioxide transport, cytoplasm-Golgi membrane, no gene assigned.
- CO2 [Golgi membrane] -> CO2 [cytoplasm]. carbon dioxide transport, cytoplasm-Golgi membrane (reversible), no gene assigned.
- ATP [cytoplasm] -> ATP [Golgi membrane]. ATP transport, cytoplasm-Golgi membrane, no gene assigned.
- ATP [Golgi membrane] -> ATP [cytoplasm]. ATP transport, cytoplasm-Golgi membrane (reversible), no gene assigned.
- ADP [cytoplasm] -> ADP [Golgi membrane]. ADP transport, cytoplasm-Golgi membrane, no gene assigned.
- ADP [Golgi membrane] -> ADP [cytoplasm]. ADP transport, cytoplasm-Golgi membrane (reversible), no gene assigned.
- H+_p+1 [cytoplasm] -> H+_p+1 [Golgi membrane]. H+ transport, cytoplasm-Golgi membrane, no gene assigned.
- H+_p+1 [Golgi membrane] -> H+_p+1 [cytoplasm]. H+ transport, cytoplasm-Golgi membrane (reversible), no gene assigned.